84112.0 (lanl/friendlyNets): Fatty Acid Degradation
Organism: Eggerthella lenta
10 reactions and 10 genes.
The model file names no subsystems; reactions are grouped by the subsystem or pathway that their identifiers have in BiGG, VMH, KEGG or MetaCyc, so a group may be only a fragment of its pathway.

1. Octanoyl-CoA:oxygen 2-oxidoreductase, EC 1.3.3.6, 1.3.99.-, 1.3.99.13
   FAD + Octanoyl-CoA + H+ <-> FADH2 + (2E)-Octenoyl-CoA  (cytosol)
   Genes: BDF41124.1 or BDF41134.1 or BDF41143.1 or BDF41144.1 or BDF41122.1

2. (S)-3-Hydroxybutanoyl-CoA:NAD+ oxidoreductase, EC 1.1.1.211, 1.1.1.35
   (S)-3-Hydroxybutyryl-CoA + NAD <-> Acetoacetyl-CoA + NADH + H+  (cytosol)
   Genes: BDF41156.1 or BDF42566.1 or BDF41131.1

3. Lauroyl-CoA:(acceptor) 2,3-oxidoreductase, EC 1.3.3.6, 1.3.99.-, 1.3.99.13
   Lauroyl-CoA + FAD + H+ <-> (2E)-Dodecenoyl-CoA + FADH2  (cytosol)
   Genes: BDF41124.1 or BDF41134.1 or BDF41143.1 or BDF41144.1 or BDF41122.1

4. Decanoyl-CoA:(acceptor) 2,3-oxidoreductase, EC 1.3.3.6, 1.3.99.-, 1.3.99.13
   Decanoyl-CoA + FAD + H+ <-> FADH2 + (2E)-Decenoyl-CoA  (cytosol)
   Genes: BDF41124.1 or BDF41134.1 or BDF41143.1 or BDF41144.1 or BDF41122.1

5. Glutaryl-CoA:(acceptor) 2,3-oxidoreductase (decarboxylating), EC 1.3.99.7
   Glutaryl-CoA + FAD + H+ -> CO2 + Crotonyl-CoA + FADH2  (cytosol)
   Genes: BDF41134.1 or BDF41143.1 or BDF41144.1 or BDF41122.1

6. Butanoyl-CoA:oxygen 2-oxidoreductase, EC 1.3.3.6, 1.3.8.1, 1.3.99.-
   Crotonyl-CoA + FADH2 -> Butyryl-CoA + FAD + H+  (cytosol)
   Genes: BDF41124.1 or BDF42564.1 or BDF42850.1 or BDF41134.1 or BDF41143.1 or BDF41144.1 or BDF41122.1

7. (S)-3-Hydroxybutanoyl-CoA hydro-lyase, EC 4.2.1.-, 4.2.1.17, 4.2.1.55
   (S)-3-Hydroxybutyryl-CoA <-> H2O + Crotonyl-CoA  (cytosol)
   Genes: BDF41156.1 or BDF42566.1 or BDF41131.1

8. Tetradecanoyl-CoA:(acceptor) 2,3-oxidoreductase, EC 1.3.3.6, 1.3.99.-, 1.3.99.13
   Myristoyl-CoA + FAD + H+ <-> (2E)-Tetradecenoyl-CoA + FADH2  (cytosol)
   Genes: BDF41134.1 or BDF41143.1 or BDF41144.1 or BDF41122.1

9. Palmitoyl-CoA:oxygen 2-oxidoreductase, EC 1.3.3.6, 1.3.8.9, 1.3.99.-
   FAD + H+ + Palmitoyl-CoA <-> FADH2 + (2E)-Hexadecenoyl-CoA  (cytosol)
   Genes: BDF41124.1 or BDF41134.1 or BDF41143.1 or BDF41144.1 or BDF41122.1

10. Hexanoyl-CoA:(acceptor) 2,3-oxidoreductase, EC 1.3.3.6, 1.3.8.1, 1.3.99.-
   Hexanoyl-CoA + FAD + H+ <-> (2E)-Hexenoyl-CoA + FADH2  (cytosol)
   Genes: BDF41124.1 or BDF41134.1 or BDF41143.1 or BDF41144.1 or BDF41122.1

Genes: BDF41124.1, BDF41134.1, BDF41143.1, BDF41144.1, BDF41122.1, BDF41156.1, BDF42566.1, BDF41131.1, BDF42564.1, BDF42850.1